Cardiolipin Biosynthesis CL(15:0/18:0/18:1(9Z)/18:2(9Z,12Z)) (SMP0097951, PW098974)

Organism: Drosophila melanogaster
Category: Metabolic

Description
Cardiolipin (CL) is an important component of the inner mitochondrial membrane where it constitutes about 20% of the total lipid composition. It is essential for the optimal function of numerous enzymes that are involved in mitochondrial energy metabolism (Wikipedia). Cardiolipin biosynthesis occurs mainly in the mitochondria, but there also exists an alternative synthesis route for CDP-diacylglycerol that takes place in the endoplasmic reticulum. This second route may supplement this pathway. All membrane-localized enzymes are coloured dark green in the image. First, dihydroxyacetone phosphate (or glycerone phosphate) from glycolysis is used by the cytosolic enzyme glycerol-3-phosphate dehydrogenase [NAD(+)] to synthesize sn-glycerol 3-phosphate. Second, the mitochondrial outer membrane enzyme glycerol-3-phosphate acyltransferase esterifies an acyl-group to the sn-1 position of sn-glycerol 3-phosphate to form 1-acyl-sn-glycerol 3-phosphate (lysophosphatidic acid or LPA). Third, the enzyme 1-acyl-sn-glycerol-3-phosphate acyltransferase converts LPA into phosphatidic acid (PA or 1,2-diacyl-sn-glycerol 3-phosphate) by esterifying an acyl-group to the sn-2 position of the glycerol backbone. PA is then transferred to the inner mitochondrial membrane to continue cardiolipin synthesis. Fourth, magnesium-dependent phosphatidate cytidylyltransferase catalyzes the conversion of PA into CDP-diacylglycerol. Fifth, CDP-diacylglycerol--glycerol-3-phosphate 3-phosphatidyltransferase synthesizes phosphatidylglycerophosphate (PGP). Sixth, phosphatidylglycerophosphatase and protein-tyrosine phosphatase dephosphorylates PGP to form phosphatidylglycerol (PG). Last, cardiolipin synthase catalyzes the synthesis of cardiolipin by transferring a phosphatidyl group from a second CDP-diacylglycerol to PG. It requires a divalent metal cation cofactor.

Steps
1. NADH + Dihydroxyacetone phosphate + Hydrogen Ion => NAD + Glycerol 3-phosphate; enzyme: Glycerol-3-phosphate dehydrogenase [NAD(+)], cytoplasmic (Gpdh)
2. Pentadecanoyl-CoA + Glycerol 3-phosphate => Coenzyme A + LPA(15:0/0:0); enzyme: BcDNA.GH07066 (mino)
3. Stearoyl-CoA + LPA(15:0/0:0) => PA(15:0/18:0) + Coenzyme A; enzyme: 1-acyl-sn-glycerol-3-phosphate acyltransferase (Agpat1)
4. Transport: PA(15:0/18:0) [Mitochondrial Outer Membrane] => PA(15:0/18:0) [Mitochondrial Inner Membrane]
5. PA(15:0/18:0) + Cytidine triphosphate => CDP-DG(15:0/18:0) + Pyrophosphate; enzyme: Phosphatidate cytidylyltransferase (CdsA-RA); EC 2.7.7.41
6. CDP-DG(15:0/18:0) + Glycerol 3-phosphate => Cytidine monophosphate + PGP(15:0/18:0); enzyme: CDP-diacylglycerol--glycerol-3-phosphate 3-phosphatidyltransferase (PL D); EC 2.7.8.5
7. Water + PGP(15:0/18:0) => PG(15:0/18:0) + Phosphate; enzyme: Phosphatidylglycerophosphatase and protein-tyrosine phosphatase 1 (PTPMT1)
8. CDP-DG(18:1(9Z)/18:2(9Z,12Z)) + PG(15:0/18:0) => Cytidine monophosphate + CL(15:0/18:0/18:1(9Z)/18:2(9Z,12Z)); enzyme: Probable cardiolipin synthase (CMP-forming) (CLS)

Linked pathways
Glycolysis via Dihydroxyacetone phosphate

Proteins
Phosphatidate cytidylyltransferase (CdsA-RA, B6IDT4); BcDNA.GH07066 (mino, Q9Y137); 1-acyl-sn-glycerol-3-phosphate acyltransferase (Agpat1, Q9VYJ4); Glycerol-3-phosphate dehydrogenase [NAD(+)], cytoplasmic (Gpdh, Q9VML0); CDP-diacylglycerol--glycerol-3-phosphate 3-phosphatidyltransferase (PL D, Q9VE36); Phosphatidylglycerophosphatase and protein-tyrosine phosphatase 1 (PTPMT1, Q9VCI6); Probable cardiolipin synthase (CMP-forming) (CLS, Q9VBN4)

Metabolites
CDP-DG(15:0/18:0); CDP-DG(18:1(9Z)/18:2(9Z,12Z)); CL(15:0/18:0/18:1(9Z)/18:2(9Z,12Z)); Coenzyme A; Cytidine monophosphate; Cytidine triphosphate; Dihydroxyacetone phosphate; Glycerol 3-phosphate; Hydrogen Ion; LPA(15:0/0:0); NAD; NADH; PA(15:0/18:0); PG(15:0/18:0); PGP(15:0/18:0); Pentadecanoyl-CoA; Phosphate; Pyrophosphate; Stearoyl-CoA; Water